Biosynthesis of secondary metabolites - Helicobacter pylori oki422 (part 2 of 2)
KEGG pathway hpyf01110
Organism: Helicobacter pylori oki422 (Prokaryotes > Bacteria > Campylobacterota > Helicobacter)
The steps and any description are KEGG's general ones. This genome's genes are matched to them by orthology.

## Further reactions
Acetyl-CoA <=> Malonyl-CoA. ATP + Acetyl-CoA + HCO3- <=> ADP + Orthophosphate + Malonyl-CoA (R00742, EC 6.4.1.2). Catalysed by acetyl-CoA carboxylase carboxyl transferase subunit alpha: HPOKI422_04230; acetyl-CoA carboxylase carboxyl transferase subunit beta: HPOKI422_05005; acetyl-CoA carboxylase biotin carboxyl carrier protein: HPOKI422_05705.
Acetate <=> Acetyl-CoA. ATP + Acetate + CoA <=> AMP + Diphosphate + Acetyl-CoA (R00235, EC 6.2.1.1). Catalysed by acetyl-CoA synthetase: HPOKI422_02305.
Malonyl-CoA <=> Dodecanoyl-[acyl-carrier protein]. Malonyl-CoA + Acetyl-CoA <=> Dodecanoyl-[acyl-carrier protein] (R11671). Catalysed by 3-oxoacyl-[acyl-carrier protein] reductase: HPOKI422_04210; enoyl-[acyl-carrier protein] reductase I: HPOKI422_01265; [acyl-carrier-protein] S-malonyltransferase: HPOKI422_00740.
L-Aspartate <=> Oxaloacetate. L-Aspartate + 2-Oxoglutarate <=> Oxaloacetate + L-Glutamate (R00355, EC 2.6.1.1). Catalysed by aspartate aminotransferase: HPOKI422_03665.
Pyruvate <=> Phosphoenolpyruvate. ATP + Pyruvate + H2O <=> AMP + Phosphoenolpyruvate + Orthophosphate (R00199, EC 2.7.9.2). Catalysed by pyruvate, water dikinase: HPOKI422_00895.
Pyruvate <=> Acetyl-CoA. 2 Reduced ferredoxin + Acetyl-CoA + CO2 + 2 H+ <=> 2 Oxidized ferredoxin + Pyruvate + CoA (R01196, EC 1.2.7.1, 1.2.7.11). Catalysed by pyruvate ferredoxin oxidoreductase alpha subunit: porA (HPOKI422_05860); pyruvate ferredoxin oxidoreductase beta subunit: HPOKI422_05865; pyruvate ferredoxin oxidoreductase delta subunit: porD (HPOKI422_05855); pyruvate ferredoxin oxidoreductase gamma subunit: porC (HPOKI422_05850); 2-oxoglutarate/2-oxoacid ferredoxin oxidoreductase subunit alpha: HPOKI422_04065; 2-oxoglutarate/2-oxoacid ferredoxin oxidoreductase subunit beta: HPOKI422_04060.
4-Coumarate <=> 4-Hydroxystyrene. 4-Coumarate <=> 4-Hydroxystyrene + CO2 (R02952, EC 4.1.1.102). Catalysed by flavin prenyltransferase: HPOKI422_07495.
L-Tyrosine <=> 3-(4-Hydroxyphenyl)pyruvate. L-Tyrosine + 2-Oxoglutarate <=> 3-(4-Hydroxyphenyl)pyruvate + L-Glutamate (R00734, EC 2.6.1.1). Catalysed by aspartate aminotransferase: HPOKI422_03665.
Dimethylallyl diphosphate <=> tRNA containing 6-isopentenyladenosine. Dimethylallyl diphosphate + tRNA adenine <=> Diphosphate + tRNA containing 6-isopentenyladenosine (R01122, EC 2.5.1.75). Catalysed by tRNA dimethylallyltransferase: HPOKI422_00295.
Dimethylallyl diphosphate <=> 1-Hydroxy-2-methyl-2-butenyl 4-diphosphate. Dimethylallyl diphosphate + 2 Oxidized ferredoxin + H2O <=> 1-Hydroxy-2-methyl-2-butenyl 4-diphosphate + 2 Reduced ferredoxin + 2 H+ (R08210, EC 1.17.7.4). Catalysed by 4-hydroxy-3-methylbut-2-en-1-yl diphosphate reductase: HPOKI422_05560.
Chorismate <=> 3-[(1-Carboxyvinyl)oxy]benzoate. Chorismate <=> 3-[(1-Carboxyvinyl)oxy]benzoate + H2O (R10666, EC 4.2.1.151). Catalysed by chorismate dehydratase: HPOKI422_03125.
3-[(1-Carboxyvinyl)oxy]benzoate <=> 6-Amino-6-deoxyfutalosine. S-Adenosyl-L-methionine + 3-[(1-Carboxyvinyl)oxy]benzoate + H2O <=> 6-Amino-6-deoxyfutalosine + L-Methionine + HCO3- (R10667, EC 2.5.1.120). Catalysed by aminodeoxyfutalosine synthase: HPOKI422_03745.
6-Amino-6-deoxyfutalosine <=> Dehypoxanthine futalosine. 6-Amino-6-deoxyfutalosine + H2O <=> Dehypoxanthine futalosine + Adenine (R10668, EC 3.2.2.30). Catalysed by adenosylhomocysteine/aminodeoxyfutalosine nucleosidase: HPOKI422_00735.
Dehypoxanthine futalosine <=> Cyclic dehypoxanthine futalosine. Dehypoxanthine futalosine + S-Adenosyl-L-methionine <=> Cyclic dehypoxanthine futalosine + 5'-Deoxyadenosine + L-Methionine (R08588, EC 1.21.98.1). Catalysed by cyclic dehypoxanthinyl futalosine synthase: HPOKI422_03735.
Cyclic dehypoxanthine futalosine <=> 1,4-Dihydroxy-6-naphthoate. Cyclic dehypoxanthine futalosine <=> 1,4-Dihydroxy-6-naphthoate + Glycerone (R08589, EC 4.1.99.29). Catalysed by 5,8-dihydroxy-2-naphthoate synthase: HPOKI422_01055.
6-Amino-6-deoxyfutalosine <=> Futalosine. 6-Amino-6-deoxyfutalosine + H2O <=> Futalosine + Ammonia (R10695, EC 3.5.4.40). Catalysed by aminodeoxyfutalosine deaminase: HPOKI422_01630.
2-Oxoglutarate <=> Succinyl-CoA. 2 Reduced ferredoxin + Succinyl-CoA + CO2 + 2 H+ <=> 2 Oxidized ferredoxin + 2-Oxoglutarate + CoA (R01197, EC 1.2.7.11, 1.2.7.3). Catalysed by 2-oxoglutarate/2-oxoacid ferredoxin oxidoreductase subunit alpha: HPOKI422_04065; 2-oxoglutarate/2-oxoacid ferredoxin oxidoreductase subunit beta: HPOKI422_04060; 2-oxoglutarate ferredoxin oxidoreductase subunit delta: HPOKI422_04070; 2-oxoglutarate ferredoxin oxidoreductase subunit gamma: oorC (HPOKI422_04055).
Uroporphyrinogen I <=> Coproporphyrinogen I. Uroporphyrinogen I <=> Coproporphyrinogen I + 4 CO2 (R04972, EC 4.1.1.37). Catalysed by uroporphyrinogen decarboxylase: HPOKI422_03985.
Heme <=> Biliverdin-IX-delta. Heme + 3 Reduced acceptor + 3 Oxygen <=> Biliverdin-IX-delta + CO + Fe2+ + 3 Acceptor + 3 H2O (R11816, EC 1.14.99.58). Catalysed by heme oxygenase (biliverdin-IX-beta and delta-forming): HPOKI422_01885.
3-Phospho-D-glycerate <=> 3-Phospho-D-glyceroyl phosphate. ATP + 3-Phospho-D-glycerate <=> ADP + 3-Phospho-D-glyceroyl phosphate (R01512, EC 2.7.2.3). Catalysed by phosphoglycerate kinase: pgk (HPOKI422_07135).
3-Phospho-D-glycerate <=> 3-Phosphonooxypyruvate. 3-Phospho-D-glycerate + NAD+ <=> 3-Phosphonooxypyruvate + NADH + H+ (R01513, EC 1.1.1.95). Catalysed by D-3-phosphoglycerate dehydrogenase / 2-oxoglutarate reductase: HPOKI422_05575.
L-Serine <=> Pyruvate. L-Serine <=> Pyruvate + Ammonia (R00220, EC 4.3.1.17). Catalysed by L-serine dehydratase: HPOKI422_00945.
L-Serine <=> O-Phospho-L-serine. O-Phospho-L-serine + H2O <=> L-Serine + Orthophosphate (R00582, EC 3.1.3.3). Catalysed by phosphoserine phosphatase: HPOKI422_03755.
L-Cystathionine <=> L-Homocysteine. L-Cystathionine + H2O <=> L-Homocysteine + Ammonia + Pyruvate (R01286, EC 4.4.1.13). Catalysed by cysteine-S-conjugate beta-lyase: HPOKI422_00825.
2-Oxo-5-methylthiopentanoic acid <=> Homomethionine. 2-Oxo-5-methylthiopentanoic acid + L-Amino acid <=> Homomethionine + 2-Oxo acid (R08622, EC 2.6.1.-). Catalysed by branched-chain amino acid aminotransferase: HPOKI422_07455.
2-Phospho-D-glycerate <=> Phosphoenolpyruvate. 2-Phospho-D-glycerate <=> Phosphoenolpyruvate + H2O (R00658, EC 4.2.1.11). Catalysed by enolase 1/2/3: eno (HPOKI422_01065).
2-Phospho-D-glycerate <=> 3-Phospho-D-glycerate (R01518, EC 5.4.2.12). Catalysed by 2,3-bisphosphoglycerate-independent phosphoglycerate mutase: HPOKI422_05115.
Ammonia <=> L-Glutamine. L-Glutamine + H2O <=> L-Glutamate + Ammonia (R00256, EC 6.3.5.5). Catalysed by carbamoyl-phosphate synthase large subunit: HPOKI422_04815; carbamoyl-phosphate synthase small subunit: HPOKI422_06590.
L-Proline <=> (S)-1-Pyrroline-5-carboxylate. L-Proline + NAD+ <=> (S)-1-Pyrroline-5-carboxylate + NADH + H+ (R01248, EC 1.5.1.2). Catalysed by pyrroline-5-carboxylate reductase: HPOKI422_06125.
L-Proline <=> (S)-1-Pyrroline-5-carboxylate. L-Proline + NADP+ <=> (S)-1-Pyrroline-5-carboxylate + NADPH + H+ (R01251, EC 1.5.1.2). Catalysed by pyrroline-5-carboxylate reductase: HPOKI422_06125.
L-Proline <=> (S)-1-Pyrroline-5-carboxylate. L-Proline + Quinone <=> (S)-1-Pyrroline-5-carboxylate + Hydroquinone (R01253, EC 1.5.5.2). Catalysed by RHH-type transcriptional regulator, proline utilization regulon repressor / proline dehydrogenase / delta 1-pyrroline-5-carboxylate dehydrogenase: HPOKI422_00545.
Phosphatidate <=> CDP-diacylglycerol. CDP-diacylglycerol + H2O <=> CMP + Phosphatidate (R01797, EC 3.6.1.26). Catalysed by CDP-diacylglycerol pyrophosphatase: HPOKI422_02660.
CDP-diacylglycerol <=> Phosphatidylserine. CDP-diacylglycerol + L-Serine <=> CMP + Phosphatidylserine (R01800, EC 2.7.8.8). Catalysed by CDP-diacylglycerol---serine O-phosphatidyltransferase: HPOKI422_02170.
Phosphatidylserine <=> Phosphatidylethanolamine. Phosphatidylserine <=> Phosphatidylethanolamine + CO2 (R02055, EC 4.1.1.65). Catalysed by phosphatidylserine decarboxylase: HPOKI422_00480.
Phosphatidate <=> CDP-diacylglycerol. CTP + Phosphatidate <=> Diphosphate + CDP-diacylglycerol (R01799, EC 2.7.7.41). Catalysed by phosphatidate cytidylyltransferase: HPOKI422_01370.
Phosphatidate <=> 1-Acyl-sn-glycerol 3-phosphate. Phosphatidate + CoA <=> 1-Acyl-sn-glycerol 3-phosphate + Acyl-CoA (R02241, EC 2.3.1.51). Catalysed by 1-acyl-sn-glycerol-3-phosphate acyltransferase: HPOKI422_07150.
1,2-Diacyl-sn-glycerol <=> Phosphatidate. ATP + 1,2-Diacyl-sn-glycerol <=> ADP + Phosphatidate (R02240, EC 2.7.1.107). Catalysed by diacylglycerol kinase (ATP): HPOKI422_03525.
Phosphatidylcholine <=> (9Z,12Z,15Z)-Octadecatrienoic acid. Phosphatidylcholine + H2O <=> 1-Acyl-sn-glycero-3-phosphocholine + (9Z,12Z,15Z)-Octadecatrienoic acid (R07859, EC 3.1.1.4). Catalysed by phospholipase A1/A2: HPOKI422_04535.
Phosphatidylcholine <=> (9Z,12Z,15Z)-Octadecatrienoic acid. Phosphatidylcholine + H2O <=> 2-Acyl-sn-glycero-3-phosphocholine + (9Z,12Z,15Z)-Octadecatrienoic acid (R07860, EC 3.1.1.32). Catalysed by phospholipase A1/A2: HPOKI422_04535.
ADP <=> ATP. ATP + NDP <=> ADP + Nucleoside triphosphate (R00331, EC 2.7.4.6). Catalysed by nucleoside-diphosphate kinase: ndk (HPOKI422_01280).
S-Adenosylmethioninamine + Putrescine <=> Spermidine. S-Adenosylmethioninamine + Putrescine <=> 5'-Methylthioadenosine + Spermidine (R01920, EC 2.5.1.16). Catalysed by spermidine synthase: speE (HPOKI422_02845).
sn-Glycerol 3-phosphate <=> Glycerone phosphate. sn-Glycerol 3-phosphate + NAD+ <=> Glycerone phosphate + NADH + H+ (R00842, EC 1.1.1.94). Catalysed by glycerol-3-phosphate dehydrogenase (NAD(P)+): HPOKI422_05060.
sn-Glycerol 3-phosphate <=> Glycerone phosphate. sn-Glycerol 3-phosphate + NADP+ <=> Glycerone phosphate + NADPH + H+ (R00844, EC 1.1.1.94). Catalysed by glycerol-3-phosphate dehydrogenase (NAD(P)+): HPOKI422_05060.
sn-Glycerol 3-phosphate <=> 1-Acyl-sn-glycerol 3-phosphate. Acyl phosphate + sn-Glycerol 3-phosphate <=> 1-Acyl-sn-glycerol 3-phosphate + Orthophosphate (R12241, EC 2.3.1.275). Catalysed by acyl phosphate:glycerol-3-phosphate acyltransferase: HPOKI422_07660.
D-Ribulose 5-phosphate <=> D-Xylulose 5-phosphate (R01529, EC 5.1.3.1). Catalysed by ribulose-phosphate 3-epimerase: HPOKI422_07890.
2-Polyprenyl-6-methoxy-1,4-benzoquinone <=> 2-Polyprenyl-3-methyl-6-methoxy-1,4-benzoquinone. 2-Polyprenyl-6-methoxy-1,4-benzoquinone + S-Adenosyl-L-methionine <=> 2-Polyprenyl-3-methyl-6-methoxy-1,4-benzoquinone + S-Adenosyl-L-homocysteine (R08774). Catalysed by demethylmenaquinone methyltransferase / 2-methoxy-6-polyprenyl-1,4-benzoquinol methylase: HPOKI422_07530.
D-Fructose 1,6-bisphosphate <=> Glycerone phosphate + D-Glyceraldehyde 3-phosphate (R01068, EC 4.1.2.13). Catalysed by fructose-bisphosphate aldolase, class II: HPOKI422_01180.
D-Glyceraldehyde 3-phosphate <=> Glycerone phosphate (R01015, EC 5.3.1.1). Catalysed by triosephosphate isomerase (TIM): HPOKI422_01260.
D-Glyceraldehyde 3-phosphate <=> 3-Phospho-D-glyceroyl phosphate. D-Glyceraldehyde 3-phosphate + Orthophosphate + NAD+ <=> 3-Phospho-D-glyceroyl phosphate + NADH + H+ (R01061, EC 1.2.1.12). Catalysed by glyceraldehyde 3-phosphate dehydrogenase (phosphorylating): HPOKI422_04825, HPOKI422_07140.
D-Glyceraldehyde 3-phosphate + D-Fructose 6-phosphate <=> D-Erythrose 4-phosphate + D-Xylulose 5-phosphate. D-Fructose 6-phosphate + D-Glyceraldehyde 3-phosphate <=> D-Erythrose 4-phosphate + D-Xylulose 5-phosphate (R01067, EC 2.2.1.1). Catalysed by transketolase: HPOKI422_02085.
D-Glyceraldehyde 3-phosphate + Sedoheptulose 7-phosphate <=> D-Xylulose 5-phosphate + D-Ribose 5-phosphate. Sedoheptulose 7-phosphate + D-Glyceraldehyde 3-phosphate <=> D-Ribose 5-phosphate + D-Xylulose 5-phosphate (R01641, EC 2.2.1.1). Catalysed by transketolase: HPOKI422_02085.
D-Ribose 5-phosphate <=> 5-Phospho-alpha-D-ribose 1-diphosphate. ATP + D-Ribose 5-phosphate <=> AMP + 5-Phospho-alpha-D-ribose 1-diphosphate (R01049, EC 2.7.6.1). Catalysed by ribose-phosphate pyrophosphokinase: HPOKI422_03325.
D-Ribose 5-phosphate <=> D-Ribulose 5-phosphate (R01056, EC 5.3.1.6). Catalysed by ribose 5-phosphate isomerase B: HPOKI422_04145.
D-Glyceraldehyde 3-phosphate + Sedoheptulose 7-phosphate <=> D-Erythrose 4-phosphate + D-Fructose 6-phosphate. Sedoheptulose 7-phosphate + D-Glyceraldehyde 3-phosphate <=> D-Erythrose 4-phosphate + D-Fructose 6-phosphate (R08575, EC 2.2.1.2). Catalysed by transaldolase: HPOKI422_07590.
D-Fructose 6-phosphate <=> D-Fructose 1,6-bisphosphate. D-Fructose 1,6-bisphosphate + H2O <=> D-Fructose 6-phosphate + Orthophosphate (R00762, EC 3.1.3.11). Catalysed by fructose-1,6-bisphosphatase I: HPOKI422_07895.
Indole <=> L-Tryptophan. L-Serine + Indole <=> L-Tryptophan + H2O (R00674, EC 4.2.1.20). Catalysed by tryptophan synthase alpha chain: HPOKI422_06805; tryptophan synthase beta chain: HPOKI422_06810.
L-Arginine <=> Urea + L-Ornithine. L-Arginine + H2O <=> L-Ornithine + Urea (R00551, EC 3.5.3.1). Catalysed by arginase: HPOKI422_07835.
L-Arginine <=> Agmatine. L-Arginine <=> Agmatine + CO2 (R00566, EC 4.1.1.19). Catalysed by arginine decarboxylase: HPOKI422_05440.
Agmatine <=> N-Carbamoylputrescine. Agmatine + H2O <=> N-Carbamoylputrescine + Ammonia (R01416, EC 3.5.3.12). Catalysed by agmatine deiminase: HPOKI422_00275.
Agmatine <=> N1-[(S)-3-amino-3-carboxypropyl]agmatine. N1-[(S)-3-amino-3-carboxypropyl]agmatine + NADP+ + H2O <=> Agmatine + L-Aspartate 4-semialdehyde + NADPH + H+ (R13291, EC 1.5.1.55). Catalysed by carboxyaminopropylagmatine dehydrogenase: HPOKI422_07650.
N1-[(S)-3-amino-3-carboxypropyl]agmatine <=> N1-(3-Aminopropyl)agmatine. N1-[(S)-3-amino-3-carboxypropyl]agmatine <=> N1-(3-Aminopropyl)agmatine + CO2 (R13284, EC 4.1.1.127). Catalysed by carboxyaminopropylagmatine decarboxylase: HPOKI422_00130.
Prephenate <=> 3-(4-Hydroxyphenyl)pyruvate. Prephenate + NAD+ <=> 3-(4-Hydroxyphenyl)pyruvate + CO2 + NADH + H+ (R01728, EC 1.3.1.12). Catalysed by prephenate dehydrogenase: HPOKI422_00380.
Isocitrate <=> Oxalosuccinate. Isocitrate + NADP+ <=> Oxalosuccinate + NADPH + H+ (R01899, EC 1.1.1.42). Catalysed by isocitrate dehydrogenase: HPOKI422_00170.
Oxalosuccinate <=> 2-Oxoglutarate. Oxalosuccinate <=> 2-Oxoglutarate + CO2 (R00268, EC 1.1.1.42). Catalysed by isocitrate dehydrogenase: HPOKI422_00170.
(S)-Malate <=> Oxaloacetate. (S)-Malate + Quinone <=> Oxaloacetate + Hydroquinone (R00361, EC 1.1.5.4). Catalysed by malate dehydrogenase (quinone): HPOKI422_00720.
(S)-Malate <=> Fumarate. (S)-Malate <=> Fumarate + H2O (R01082, EC 4.2.1.2). Catalysed by fumarate hydratase, class II: fumC (HPOKI422_07040).
D-Glucose 1-phosphate <=> alpha-D-Glucose 6-phosphate (R00959, EC 5.4.2.2). Catalysed by phosphomannomutase / phosphoglucomutase: HPOKI422_06795.
alpha-D-Glucose 6-phosphate <=> beta-D-Glucose 6-phosphate (R02739, EC 5.3.1.9). Catalysed by glucose-6-phosphate isomerase: HPOKI422_06175.
beta-D-Glucose 6-phosphate <=> D-Glucono-1,5-lactone 6-phosphate. beta-D-Glucose 6-phosphate + NADP+ <=> D-Glucono-1,5-lactone 6-phosphate + NADPH + H+ (R02736, EC 1.1.1.363, 1.1.1.49). Catalysed by glucose-6-phosphate 1-dehydrogenase: HPOKI422_05805.
D-Glucono-1,5-lactone 6-phosphate <=> 6-Phospho-D-gluconate. D-Glucono-1,5-lactone 6-phosphate + H2O <=> 6-Phospho-D-gluconate (R02035, EC 3.1.1.31). Catalysed by 6-phosphogluconolactonase: HPOKI422_05810.
beta-D-Glucose 6-phosphate <=> D-Glucono-1,5-lactone 6-phosphate. beta-D-Glucose 6-phosphate + NAD+ <=> D-Glucono-1,5-lactone 6-phosphate + NADH + H+ (R10907, EC 1.1.1.363). Catalysed by glucose-6-phosphate 1-dehydrogenase: HPOKI422_05805.
alpha-D-Glucose 6-phosphate <=> beta-D-Fructose 6-phosphate (R02740, EC 5.3.1.9). Catalysed by glucose-6-phosphate isomerase: HPOKI422_06175.
alpha-D-Glucose 6-phosphate <=> D-Fructose 6-phosphate (R13199, EC 5.3.1.9). Catalysed by glucose-6-phosphate isomerase: HPOKI422_06175.
D-Glucose 1-phosphate <=> D-Glucose 6-phosphate (R08639, EC 5.4.2.2). Catalysed by phosphomannomutase / phosphoglucomutase: HPOKI422_06795.
D-Glucose 6-phosphate <=> D-Glucose. ATP + D-Glucose <=> ADP + D-Glucose 6-phosphate (R00299, EC 2.7.1.2). Catalysed by glucokinase: HPOKI422_05815.
D-Glucose 6-phosphate <=> D-Fructose 6-phosphate (R00771, EC 5.3.1.9). Catalysed by glucose-6-phosphate isomerase: HPOKI422_06175.
Succinate <=> Fumarate. Quinone + Succinate <=> Hydroquinone + Fumarate (R02164, EC 1.3.5.1). Catalysed by succinate dehydrogenase flavoprotein subunit: HPOKI422_01250; succinate dehydrogenase iron-sulfur subunit: frdB (HPOKI422_01245); succinate dehydrogenase subunit C: HPOKI422_01255.
Fe-coproporphyrin III <=> Coproporphyrin III. Fe-coproporphyrin III + 2 H+ <=> Coproporphyrin III + Fe2+ (R11329, EC 4.99.1.9). Catalysed by protoporphyrin/coproporphyrin ferrochelatase: HPOKI422_05680.
Aminofructose 6-phosphate <=> Iminoerythrose 4-phosphate. Aminofructose 6-phosphate + D-Ribose 5-phosphate <=> Iminoerythrose 4-phosphate + Sedoheptulose 7-phosphate (R06590, EC 2.2.1.1). Catalysed by transketolase: HPOKI422_02085.
AMP <=> ADP. ATP + AMP <=> 2 ADP (R00127, EC 2.7.4.3). Catalysed by adenylate kinase: HPOKI422_03925.
IMP <=> Xanthosine 5'-phosphate. IMP + NAD+ + H2O <=> Xanthosine 5'-phosphate + NADH + H+ (R01130, EC 1.1.1.205). Catalysed by IMP dehydrogenase: HPOKI422_02860.
Xanthosine 5'-phosphate <=> Xanthine. Xanthosine 5'-phosphate + Diphosphate <=> Xanthine + 5-Phospho-alpha-D-ribose 1-diphosphate (R02142, EC 2.4.2.22). Catalysed by xanthine phosphoribosyltransferase: HPOKI422_03360.
Xanthosine 5'-phosphate <=> Xanthosine. Xanthosine 5'-phosphate + H2O <=> Xanthosine + Orthophosphate (R02719, EC 3.1.3.5). Catalysed by 5'/3'-nucleotidase: HPOKI422_04870.
Xanthosine <=> Xanthine. Xanthosine + Orthophosphate <=> Xanthine + alpha-D-Ribose 1-phosphate (R02297, EC 2.4.2.1). Catalysed by purine-nucleoside phosphorylase: deoD (HPOKI422_06245).
L-Asparagine <=> L-Aspartate. L-Asparagine + H2O <=> L-Aspartate + Ammonia (R00485, EC 3.5.1.1). Catalysed by L-asparaginase: ansB (HPOKI422_03415).
Ethanol <=> Acetaldehyde. Ethanol + NADP+ <=> Acetaldehyde + NADPH + H+ (R00746, EC 1.1.1.2). Catalysed by alcohol dehydrogenase (NADP+): HPOKI422_05820.
L-Leucine <=> 4-Methyl-2-oxopentanoate. L-Leucine + 2-Oxoglutarate <=> 4-Methyl-2-oxopentanoate + L-Glutamate (R01090, EC 2.6.1.42). Catalysed by branched-chain amino acid aminotransferase: HPOKI422_07455.
beta-D-Glucose <=> beta-D-Glucose 6-phosphate. ATP + beta-D-Glucose <=> ADP + beta-D-Glucose 6-phosphate (R01600, EC 2.7.1.2). Catalysed by glucokinase: HPOKI422_05815.
Apo-[acyl-carrier protein] <=> Acyl-carrier protein. CoA + Apo-[acyl-carrier protein] <=> Adenosine 3',5'-bisphosphate + Acyl-carrier protein (R01625, EC 2.7.8.7). Catalysed by holo-[acyl-carrier protein] synthase: HPOKI422_02975.
alpha-D-Glucose <=> alpha-D-Glucose 6-phosphate. ATP + alpha-D-Glucose <=> ADP + alpha-D-Glucose 6-phosphate (R01786, EC 2.7.1.2). Catalysed by glucokinase: HPOKI422_05815.
5-Phosphoribosylamine <=> 5'-Phosphoribosylglycinamide. ATP + 5-Phosphoribosylamine + Glycine <=> ADP + Orthophosphate + 5'-Phosphoribosylglycinamide (R04144, EC 6.3.4.13). Catalysed by phosphoribosylamine---glycine ligase: HPOKI422_06475.
1-(5'-Phosphoribosyl)-5-amino-4-(N-succinocarboxamide)-imidazole <=> 1-(5'-Phosphoribosyl)-5-amino-4-imidazolecarboxamide. 1-(5'-Phosphoribosyl)-5-amino-4-(N-succinocarboxamide)-imidazole <=> Fumarate + 1-(5'-Phosphoribosyl)-5-amino-4-imidazolecarboxamide (R04559, EC 4.3.2.2). Catalysed by adenylosuccinate lyase: HPOKI422_05870.
2-Octaprenyl-6-methoxy-1,4-benzoquinone <=> 2-Octaprenyl-3-methyl-6-methoxy-1,4-benzoquinone. 2-Octaprenyl-6-methoxy-1,4-benzoquinone + S-Adenosyl-L-methionine <=> 2-Octaprenyl-3-methyl-6-methoxy-1,4-benzoquinone + S-Adenosyl-L-homocysteine (R04990). Catalysed by demethylmenaquinone methyltransferase / 2-methoxy-6-polyprenyl-1,4-benzoquinol methylase: HPOKI422_07530.
UDP-glucose <=> D-Glucose 1-phosphate. UTP + D-Glucose 1-phosphate <=> Diphosphate + UDP-glucose (R00289, EC 2.7.7.9). Catalysed by UTP--glucose-1-phosphate uridylyltransferase: HPOKI422_03785.

## Other genes on the map
HPOKI422_01295: phosphate acyltransferase [K03621; EC 2.3.1.274]
HPOKI422_03240: apolipoprotein acyltransferase [K12251; EC 3.5.1.53]

## Modules complete in this genome
Cysteine biosynthesis, serine => cysteine (M00021)
Shikimate pathway, phosphoenolpyruvate + erythrose-4P => chorismate (M00022)
Tryptophan biosynthesis, chorismate => tryptophan (M00023)
Threonine biosynthesis, aspartate => homoserine => threonine (M00018)
Heme biosynthesis, plants and bacteria, glutamate => heme (M00121)

## Related pathways
Glycolysis / Gluconeogenesis; Citrate cycle (TCA cycle); Pentose phosphate pathway; Ubiquinone and other terpenoid-quinone biosynthesis; Arginine biosynthesis; Purine metabolism; Alanine, aspartate and glutamate metabolism; Glycine, serine and threonine metabolism; Monobactam biosynthesis; Cysteine and methionine metabolism; Valine, leucine and isoleucine degradation; Valine, leucine and isoleucine biosynthesis; Lysine biosynthesis; Tryptophan metabolism; Phenylalanine, tyrosine and tryptophan biosynthesis; Novobiocin biosynthesis; Cyanoamino acid metabolism; Starch and sucrose metabolism; Streptomycin biosynthesis; Glycerophospholipid metabolism; alpha-Linolenic acid metabolism; Glyoxylate and dicarboxylate metabolism; Butanoate metabolism; Riboflavin metabolism; Pantothenate and CoA biosynthesis; Porphyrin metabolism; Terpenoid backbone biosynthesis; Biosynthesis of various plant secondary metabolites
